AGORA2 Acinetobacter baumannii AC30, a genome-scale metabolic model of Acinetobacter baumannii AC30: subsystems with one or two reactions

Polycyclic aromatic hydrocarbon degradation
1. Salicylate hydroxylase (EC 1.14.13.1) (1H2NPTH)
   1-Hydroxy-2-naphthoate + 2 H+ + NADH + O2 -> 1,2-Naphthalenediol + CO2 + H2O + NAD+  (cytosol)
   Genes: Acinetobacter_baumannii_AC30__.RAST.CDS.109
2. salicylate,NADH:oxygen oxidoreductase (1-hydroxylating, decarboxylating) (SALCACD), EC 1.14.13.1
   H+ + NADH + O2 + Salicylic acid, o-Hydroxybenzoic acid -> Catechol + CO2 + H2O + NAD+  (cytosol)
   Genes: Acinetobacter_baumannii_AC30__.RAST.CDS.109

Carbon fixation pathways in prokaryotes
1. 3-Hydroxypropionyl-CoA hydro-lyase (3HPCOAHL)
   3-hydroxypropanoyl-CoA(4-) <-> H2O + acryloyl-CoA(4-)  (cytosol)
   Genes: Acinetobacter_baumannii_AC30__.RAST.CDS.1609 or Acinetobacter_baumannii_AC30__.RAST.CDS.956 or Acinetobacter_baumannii_AC30__.RAST.CDS.299 or Acinetobacter_baumannii_AC30__.RAST.CDS.2027 or Acinetobacter_baumannii_AC30__.RAST.CDS.2297 or Acinetobacter_baumannii_AC30__.RAST.CDS.1739

Aminobenzoate degradation
1. 4-Nitrophenyl phosphate phosphohydrolase (4NTPPH2), EC 3.1.3.1, 3.1.3.2, 3.1.3.41
   4-nitrophenyl phosphate(2-) + H2O -> H+ + phosphate + 4-Hydroxynitrobenzene, p-Nitrophenol  (cytosol)
   Genes: Acinetobacter_baumannii_AC30__.RAST.CDS.431

Phosphonate and phosphinate metabolism
1. 2 aminoethylphosphonate pyruvate transaminase (AEPPT), EC 2.6.1.37
   (2-Aminoethyl)phosphonate + Pyruvate -> L-alanine + Phosphonoacetaldehyde  (cytosol)
   Genes: Acinetobacter_baumannii_AC30__.RAST.CDS.1603

Ascorbate and aldarate metabolism
1. L-Arabinonate hydro-lyase (ARABTH), EC 4.2.1.25
   L-Arabinonate <-> 2-Dehydro-3-deoxy-L-pentonate + H2O  (cytosol)
   Genes: Acinetobacter_baumannii_AC30__.RAST.CDS.1084

Nucleotide sugar metabolism
1. Glucose-1-Phosphate Thymidylyltransferase (G1PTT), EC 2.7.7.24
   dTTP + D-Glucose 1-phosphate + H+ -> dTDP-glucose(2-) + Diphosphate  (cytosol)
2. DTDPglucose 4, 6-Dehydratase (TDPGDH), EC 4.2.1.46
   dTDP-glucose(2-) -> dTDP-4-dehydro-6-deoxy-alpha-D-glucose(2-) + H2O  (cytosol)

Galactose metabolism
1. UTP-Glucose-1-Phosphate Uridylyltransferase (GALU), EC 2.7.7.9
   D-Glucose 1-phosphate + H+ + UTP <-> Diphosphate + UDPglucose  (cytosol)
   Genes: Acinetobacter_baumannii_AC30__.RAST.CDS.996
2. UDPglucose 4-Epimerase (UDPG4E), EC 5.1.3.2
   UDPglucose <-> UDP-D-galactose(2-)  (cytosol)
   Genes: Acinetobacter_baumannii_AC30__.RAST.CDS.993 or Acinetobacter_baumannii_AC30__.RAST.CDS.1243

tRNA Charging
1. glutamyl-tRNA reductase (GLUTRR), EC 1.2.1.70
   L-Glutamyl-tRNA(Glu) + H+ + NADPH -> L-Glutamate 1-semialdehyde + NADP+ + tRNA (Glu)  (cytosol)
   Genes: Acinetobacter_baumannii_AC30__.RAST.CDS.2551
2. Glutamyl-tRNA synthetase (GLUTRS), EC 6.1.1.17
   ATP + L-glutamate + tRNA (Glu) -> AMP + L-Glutamyl-tRNA(Glu) + Diphosphate  (cytosol)
   Genes: Acinetobacter_baumannii_AC30__.RAST.CDS.1891

Miscellaneous
1. Carboxylic Acid Dissociation (H2CO3D), EC 4.2.1.1
   CO2 + H2O <-> H+ + Bicarbonate  (cytosol)
   Genes: Acinetobacter_baumannii_AC30__.RAST.CDS.2253 or Acinetobacter_baumannii_AC30__.RAST.CDS.1782

Biosynthesis of siderophore group nonribosomal peptides
1. isochorismatase (ICHORT), EC 3.3.2.1
   H2O + Isochorismate -> 2,3-Dihydro-2,3-dihydroxybenzoate + Pyruvate  (cytosol)
   Genes: Acinetobacter_baumannii_AC30__.RAST.CDS.157

Transport, extracellular
1. Indole-3-pyruvate decarboxylase (INDPYRD), EC 4.1.1.43, 4.1.1.74
   H+ + Indolepyruvate <-> CO2 + indol-3-ylacetaldehyde  (cytosol)
   Genes: Acinetobacter_baumannii_AC30__.RAST.CDS.203

Aminophosphonate metabolism
1. phosphonoacetaldehyde hydrolase (PACTH), EC 3.11.1.1
   H2O + Phosphonoacetaldehyde -> Acetaldehyde + phosphate  (cytosol)
   Genes: Acinetobacter_baumannii_AC30__.RAST.CDS.1604

Oxidative phosphorylation
1. Inorganic Diphosphatase (PPA), EC 3.6.1.1
   H2O + Diphosphate -> H+ + 2 phosphate  (cytosol)
   Genes: Acinetobacter_baumannii_AC30__.RAST.CDS.3315